Pyrimidine metabolism in Desulfovibrio vulgaris (strain Miyazaki F / DSM 19637)
Subsystem of Path2Models BMID000000140595, a genome-scale metabolic model of Desulfovibrio vulgaris (strain Miyazaki F / DSM 19637). It holds 44 reactions and 40 genes.
The model assigns no subsystems; reactions are grouped by the KEGG pathway of their KEGG reaction, so a group may be only a fragment of its pathway. Arrows are two-way because the pipeline did not curate directions.

reaction | equation | compartment | EC | gene rule | PMID
ATP:UMP phosphotransferase | UDP + ADP <-> ATP + UMP(2-) | intracellular | 2.7.4.14, 2.7.4.22, 2.7.4.25, 2.7.4.4 | DvMF_2920 or DvMF_0909 | -
UMP:diphosphate phospho-alpha-D-ribosyltransferase | uracil + 5-phosphoribosyl diphosphate <-> diphosphate(3-) + UMP(2-) | intracellular | 2.4.2.9 | DvMF_0160 or DvMF_0911 | -
Orotidine-5'-phosphate:diphosphate phospho-alpha-D-ribosyl-transferase | orotate + 5-phosphoribosyl diphosphate <-> diphosphate(3-) + orotidine 5'-phosphate(3-) | intracellular | 2.4.2.10 | DvMF_1469 | -
orotidine-5'-phosphate carboxy-lyase (UMP-forming) | H(+) + orotidine 5'-phosphate(3-) <-> CO(2) + UMP(2-) | intracellular | 4.1.1.23 | DvMF_1137 | -
Uridine 5'-monophosphate phosphohydrolase | H2O + UMP(2-) <-> uridine + phosphate | intracellular | 3.1.3.1, 3.1.3.2, 3.1.3.25, 3.1.3.31, 3.1.3.5, 3.1.4.16 | DvMF_0021 or DvMF_2962 | -
UDP-glucose glucophosphohydrolase | H2O + UDP-D-glucose(2-) <-> 2 H(+) + UMP(2-) + alpha-D-glucose 1-phosphate(2-) | intracellular | 3.6.1.45, 3.6.1.8, 3.6.1.9 | DvMF_3078 | -
Uridine triphosphate pyrophosphohydrolase | H(+) + diphosphate(3-) + UMP(2-) <-> UTP (3-) + H2O | intracellular | 3.1.3.31, 3.1.4.1, 3.6.1.19, 3.6.1.23, 3.6.1.8, 3.6.1.9 | DvMF_3078 or DvMF_1699 | -
UTP:RNA uridylyltransferase | diphosphate(3-) + A 3'-phosphopolynucleotide <-> UTP (3-) + A 3'-phosphopolynucleotide | intracellular | 2.7.7.48, 2.7.7.52, 2.7.7.6 | DvMF_0105 or DvMF_1455 or DvMF_1456 or DvMF_2294 | -
polyribonucleotide:phosphate uridylyltransferase | UDP + A 3'-phosphopolynucleotide <-> A 3'-phosphopolynucleotide + phosphate | intracellular | 2.7.7.8 | DvMF_2508 | -
CTP:RNA cytidylyltransferase (DNA-directed) | A 3'-phosphopolynucleotide + CTP(3-) <-> diphosphate(3-) + A 3'-phosphopolynucleotide | intracellular | 2.7.7.48, 2.7.7.6 | DvMF_0105 or DvMF_1455 or DvMF_1456 or DvMF_2294 | -
polyribonucleotide:phosphate cytidylyltransferase | CDP + A 3'-phosphopolynucleotide <-> A 3'-phosphopolynucleotide + phosphate | intracellular | 2.7.7.8 | DvMF_2508 | -
Deoxycytidine triphosphate:DNA deoxynucleotidyltransferase (DNA-directed) | diphosphate(3-) + DNA <-> dCTP(3-) + DNA | intracellular | 2.7.7.7 | DvMF_0130 or DvMF_0318 or DvMF_1713 or DvMF_1938 or DvMF_2082 or DvMF_2269 or DvMF_3088 | -
2'-Deoxyuridine 5'-triphosphate:oxydized-thioredoxin 2'-oxidoreductase | thioredoxin + CTP(3-) <-> thioredoxin disulfide + H2O + dCTP(3-) | intracellular | 1.17.4.2 | DvMF_1473 or DvMF_1819 | -
ATP:dCDP phosphotransferase | H(+) + ATP + dCDP <-> dCTP(3-) + ADP | intracellular | 2.7.4.6 | DvMF_3160 | -
2'-Deoxyuridine 5'-diphosphate:oxidized-thioredoxin 2'-oxidoreductase | thioredoxin + UDP <-> thioredoxin disulfide + H2O + dUDP | intracellular | 1.17.4.1 | DvMF_2031 | -
ATP:dUDP phosphotransferase | H(+) + ATP + dUDP <-> dUTP(3-) + ADP | intracellular | 2.7.4.6 | DvMF_3160 | -
2'-Deoxyuridine 5'-triphosphate:oxydized-thioredoxin 2'-oxidoreductase | thioredoxin disulfide + H2O + dUTP(3-) <-> UTP (3-) + thioredoxin | intracellular | 1.17.4.2 | DvMF_1473 or DvMF_1819 | -
NADPH:oxidized-thioredoxin oxidoreductase | H(+) + thioredoxin disulfide + NADPH <-> thioredoxin + NADP(+) | intracellular | 1.6.4.5, 1.8.1.9 | DvMF_0260 or DvMF_0401 or DvMF_2077 | -
5,10-methylenetetrahydrofolate,NADPH:dUMP C-methyltransferase | H(+) + (6R)-5,10-methylenetetrahydrofolate + dUMP + NADPH <-> dTMP + NADP(+) + (6S)-5,6,7,8-tetrahydrofolate | intracellular | 2.1.1.148 | DvMF_3206 | -
ATP:dTMP phosphotransferase | dTDP + ADP <-> dTMP + ATP | intracellular | 2.7.4.12, 2.7.4.9 | DvMF_0023 | -
Thymidylate 5'-phosphohydrolase | H2O + dTMP <-> thymidine + phosphate | intracellular | 3.1.3.35, 3.1.3.5 | DvMF_0021 or DvMF_2962 | -
2'-Deoxycytidine diphosphate:oxidized-thioredoxin 2'-oxidoreductase | thioredoxin + CDP <-> thioredoxin disulfide + H2O + dCDP | intracellular | 1.17.4.1 | DvMF_2031 | -
ATP:dCMP phosphotransferase | dCDP + ADP <-> dCMP(2-) + ATP | intracellular | 2.7.4.14, 2.7.4.25, 2.7.4.- | DvMF_0909 | -
2'-Deoxycytidine 5'-monophosphate phosphohydrolase | H2O + dCMP(2-) <-> 2'-deoxycytidine + phosphate | intracellular | 3.1.3.-, 3.1.3.5 | DvMF_0021 or DvMF_2962 | -
dCMP aminohydrolase | H(+) + H2O + dCMP(2-) <-> NH4(+) + dUMP | intracellular | 3.5.4.12, 3.5.4.14 | DvMF_3096 | -
dUTP nucleotidohydrolase | H2O + dUTP(3-) <-> H(+) + diphosphate(3-) + dUMP | intracellular | 3.6.1.19, 3.6.1.23 | DvMF_3148 or DvMF_1699 | -
ATP:dUMP phosphotransferase | dUDP + ADP <-> dUMP + ATP | intracellular | 2.7.4.14, 2.7.4.22, 2.7.4.25, 2.7.4.4, 2.7.4.9, 2.7.4.- | DvMF_0023 | -
deoxythymidine triphosphate:DNA deoxynucleotidyltransferase (DNA-directed) | diphosphate(3-) + DNA <-> dTTP(3-) + DNA | intracellular | 2.7.7.7 | DvMF_0130 or DvMF_0318 or DvMF_1713 or DvMF_1938 or DvMF_2082 or DvMF_2269 or DvMF_3088 | -
ATP:dTDP phosphotransferase | H(+) + dTDP + ATP <-> dTTP(3-) + ADP | intracellular | 2.7.4.6 | DvMF_3160 | -
CTP diphosphohydrolase (diphosphate-forming) | H2O + CTP(3-) <-> H(+) + diphosphate(3-) + CMP | intracellular | 3.6.1.-, 3.6.1.19, 3.6.1.8 | DvMF_3078 | -
UTP:ammonia ligase (ADP-forming) | 2 H(+) + CTP(3-) + ADP + phosphate <-> UTP (3-) + NH4(+) + ATP | intracellular | 6.3.4.2 | DvMF_0433 | -
ATP:UDP phosphotransferase | H(+) + UDP + ATP <-> UTP (3-) + ADP | intracellular | 2.7.4.6 | DvMF_3160 | -
UTP:L-glutamine amido-ligase (ADP-forming) | 2 H(+) + CTP(3-) + ADP + L-glutamate + phosphate <-> UTP (3-) + H2O + ATP + L-glutamine zwitterion | intracellular | 6.3.4.2 | DvMF_0433 | -
hydrogen-carbonate:L-glutamine amido-ligase (ADP-forming, carbamate-phosphorylating) | H2O + 2 ATP + L-glutamine zwitterion + bicarbonate <-> 2 H(+) + carbamoyl phosphate(2-) + 2 ADP + L-glutamate + phosphate | intracellular | 6.3.5.5 | DvMF_2306 or DvMF_2370 | -
carbamoyl-phosphate:L-aspartate carbamoyltransferase | H(+) + N-carbamoyl-L-aspartate(2-) + phosphate <-> carbamoyl phosphate(2-) + L-aspartate(1-) | intracellular | 2.1.3.2 | DvMF_1425 | -
dCDP nucleotidohydrolase | H2O + dCDP <-> H(+) + dCMP(2-) + phosphate | intracellular | 3.6.1.12, 3.6.1.15, 3.6.1.19, 3.6.1.6, 3.6.1.9 | DvMF_0909 | -
(S)-dihydroorotate:fumarate oxidoreductase | orotate + succinate(2-) <-> (S)-dihydroorotate + fumarate(2-) | intracellular | 1.3.98.1 | DvMF_2143 | -
(S)-dihydroorotate amidohydrolase | H2O + (S)-dihydroorotate <-> H(+) + N-carbamoyl-L-aspartate(2-) | intracellular | 3.5.2.3 | DvMF_1426 | -
(S)-dihydroorotate:quinone oxidoreductase | orotate + a quinol <-> a quinone + (S)-dihydroorotate | intracellular | 1.3.5.2 | DvMF_2143 | -
(S)-dihydroorotate:NAD+ oxidoreductase | H(+) + NADH(2-) + orotate <-> (S)-dihydroorotate + NAD(+) | intracellular | 1.3.1.14, 1.3.3.2, 1.3.99.11 | DvMF_2143 | -
ATP:CDP phosphotransferase | H(+) + CDP + ATP <-> CTP(3-) + ADP | intracellular | 2.7.4.3, 2.7.4.6 | DvMF_3160 | -
ATP:CMP phosphotransferase | CDP + ADP <-> ATP + CMP | intracellular | 2.7.4.14, 2.7.4.25, 2.7.4.3 | DvMF_0909 | -
Cytidine-5'-monophosphate phosphohydrolase | H2O + CMP <-> cytidine + phosphate | intracellular | 3.1.3.1, 3.1.3.2, 3.1.3.5 | DvMF_0021 or DvMF_2962 | -
deoxyuridine:orthophosphate 2-deoxy-D-ribosyltransferase | 2'-deoxyuridine + phosphate <-> uracil + 2-deoxy-alpha-D-ribose 1-phosphate(2-) | intracellular | 2.4.2.1, 2.4.2.2, 2.4.2.23, 2.4.2.4 | DvMF_0821 | -

Genes: DvMF_2031, DvMF_2920, DvMF_0909, DvMF_3206, DvMF_2306, DvMF_2370, DvMF_1425, DvMF_1426, DvMF_2143, DvMF_1469, DvMF_2508, DvMF_0105, DvMF_1455, DvMF_1456, DvMF_2294, DvMF_3160, DvMF_0433, DvMF_0160, DvMF_0911, DvMF_0021, DvMF_2962, DvMF_0260, DvMF_0401, DvMF_2077, DvMF_1473, DvMF_1819, DvMF_0130, DvMF_0318, DvMF_1713, DvMF_1938, DvMF_2082, DvMF_2269, DvMF_3088, DvMF_3096, DvMF_3148, DvMF_1699, DvMF_0023, DvMF_0821, DvMF_1137, DvMF_3078